EMBL GEMs Bacillus sinesaloumensis Marseille P3516: Arginine and proline metabolism
Organism: Bacillus sinesaloumensis Marseille P3516
29 reactions and 35 genes.
The model file names no subsystems; reactions are grouped by the subsystem or pathway that their identifiers have in BiGG, VMH, KEGG or MetaCyc, so a group may be only a fragment of its pathway.

1. Acetylornithine deacetylase, EC 3.5.1.16
   N2-Acetyl-L-ornithine + H2O → Acetate + Ornithine  (cytosol)

2. Ornithine transaminase, EC 2.6.1.13
   2-Oxoglutarate + Ornithine → L-Glutamate + L-Glutamate 5-semialdehyde  (cytosol)
   Genes: WP_077620473.1

3. L-glutamate 5-semialdehyde dehydratase (spontaneous)
   L-Glutamate 5-semialdehyde → 1-Pyrroline-5-carboxylate + H+ + H2O  (cytosol)
   Genes: none (spontaneous)

4. 1-pyrroline-5-carboxylate dehydrogenase, EC 1.5.1.12
   1-Pyrroline-5-carboxylate + 2 H2O + Nicotinamide adenine dinucleotide → L-Glutamate + H+ + Nicotinamide adenine dinucleotide - reduced  (cytosol)
   Genes: WP_077620431.1

5. N-acetylglutamate synthase, EC 2.3.1.1
   Acetyl-CoA + L-Glutamate → N-Acetyl-L-glutamate + Coenzyme A + H+  (cytosol)
   Genes: WP_077617281.1

6. Acetylglutamate kinase, EC 2.7.2.8
   N-Acetyl-L-glutamate + ATP → N-Acetyl-L-glutamyl 5-phosphate + ADP  (cytosol)
   Genes: WP_077617282.1

7. N-acetyl-g-glutamyl-phosphate reductase, EC 1.2.1.38
   N-Acetyl-L-glutamate 5-semialdehyde + Nicotinamide adenine dinucleotide phosphate + Phosphate ⇌ N-Acetyl-L-glutamyl 5-phosphate + H+ + Nicotinamide adenine dinucleotide phosphate - reduced  (cytosol)
   Genes: WP_077617280.1

8. Acetylornithine transaminase, EC 2.6.1.11
   N2-Acetyl-L-ornithine + 2-Oxoglutarate ⇌ N-Acetyl-L-glutamate 5-semialdehyde + L-Glutamate  (cytosol)
   Genes: WP_077617283.1

9. Glutamate 5-kinase, EC 2.7.2.11
   ATP + L-Glutamate → ADP + L-Glutamate 5-phosphate  (cytosol)
   Genes: WP_077620304.1 or WP_077621102.1

10. Glutamate-5-semialdehyde dehydrogenase, EC 1.2.1.41
   L-Glutamate 5-phosphate + H+ + Nicotinamide adenine dinucleotide phosphate - reduced → L-Glutamate 5-semialdehyde + Nicotinamide adenine dinucleotide phosphate + Phosphate  (cytosol)
   Genes: WP_077620055.1 or WP_077620305.1

11. 2-keto-4-methylthiobutyrate transamination, EC 2.6.1.5, 2.6.1.57
   L-Glutamate + 2-keto-4-methylthiobutyrate → 2-Oxoglutarate + L-Methionine  (cytosol)
   Genes: WP_077620870.1

12. Putrescine Transaminase, EC 2.6.1.82
   2-Oxoglutarate + Putrescine → 4-Aminobutanal + L-Glutamate  (cytosol)

13. Aminobutyraldehyde dehydrogenase, EC 1.2.1.3
   4-Aminobutanal + H2O + Nicotinamide adenine dinucleotide → 4-Aminobutanoate + 2 H+ + Nicotinamide adenine dinucleotide - reduced  (cytosol)
   Genes: WP_077619189.1

14. Pyrroline-5-carboxylate reductase, EC 1.5.1.2
   1-Pyrroline-5-carboxylate + 2 H+ + Nicotinamide adenine dinucleotide phosphate - reduced → Nicotinamide adenine dinucleotide phosphate + L-Proline  (cytosol)
   Genes: WP_077617060.1 or WP_077618704.1 or WP_077618875.1 or WP_077620303.1

15. Pyrroline-5-carboxylate reductase(nadh), EC 1.5.99.8
   1-Pyrroline-5-carboxylate + 2 H+ + Nicotinamide adenine dinucleotide - reduced → Nicotinamide adenine dinucleotide + L-Proline  (cytosol)
   Genes: WP_077617060.1

16. Adenosylmethionine decarboxylase, EC 4.1.1.50
   S-Adenosyl-L-methionine + H+ → S-Adenosylmethioninamine + CO2  (cytosol)
   Genes: WP_077619036.1 or WP_077620893.1

17. Spermidine synthase, EC 2.5.1.16
   S-Adenosylmethioninamine + Putrescine → 5-Methylthioadenosine + H+ + Spermidine  (cytosol)
   Genes: WP_077620732.1 or WP_077621097.1

18. Methylthioadenosine nucleosidase, EC 3.2.2.9
   5-Methylthioadenosine + H2O → 5-Methylthio-D-ribose + Adenine  (cytosol)
   Genes: WP_077618894.1

19. 5-methylthioribose kinase, EC 2.7.1.100
   5-Methylthio-D-ribose + ATP → ADP + H+ + 5-Methylthio-5-deoxy-D-ribose 1-phosphate  (cytosol)
   Genes: WP_077617383.1

20. 5-methylthioribose-1-phosphate isomerase, EC 5.3.1.23
   5-Methylthio-5-deoxy-D-ribose 1-phosphate ⇌ 5-Methylthio-5-deoxy-D-ribulose 1-phosphate  (cytosol)
   Genes: WP_077617382.1

21. 5-Methylthio-5-deoxy-D-ribulose 1-phosphate dehydratase, EC 4.2.1.109
   5-Methylthio-5-deoxy-D-ribulose 1-phosphate → H2O + 2,3-diketo-5-methylthio-1-phosphopentane  (cytosol)
   Genes: WP_077617388.1

22. Aminopeptidase (pro-gly)
   H2O + L-Prolinylglycine → Glycine + L-Proline  (cytosol)
   Genes: WP_077618715.1 or WP_077619228.1

23. Argininosuccinate synthase, EC 6.3.4.5
   L-Aspartate + ATP + L-Citrulline → AMP + N(omega)-(L-Arginino)succinate + H+ + Diphosphate  (cytosol)
   Genes: WP_077619072.1

24. Argininosuccinate lyase, EC 4.3.2.1
   N(omega)-(L-Arginino)succinate ⇌ L-Arginine + Fumarate  (cytosol)
   Genes: WP_077619071.1

25. Arginine decarboxylase, EC 4.1.1.19
   L-Arginine + H+ → Agmatine + CO2  (cytosol)
   Genes: WP_077617676.1

26. Agmatinase, EC 3.5.3.11
   Agmatine + H2O → Putrescine + Urea  (cytosol)
   Genes: WP_077619951.1

27. Carbamoyl-phosphate synthase (glutamine-hydrolysing), EC 6.3.5.5
   2 ATP + L-Glutamine + H2O + Bicarbonate → 2 ADP + Carbamoyl phosphate + L-Glutamate + 2 H+ + Phosphate  (cytosol)
   Genes: (WP_077617284.1 and WP_077617285.1) or (WP_077617758.1 and WP_077617759.1)

28. Succinate-semialdehyde dehydrogenase (NAD), EC 1.2.1.24
   H2O + Nicotinamide adenine dinucleotide + Succinic semialdehyde → 2 H+ + Nicotinamide adenine dinucleotide - reduced + Succinate  (cytosol)
   Genes: WP_077620032.1

29. Succinate-semialdehyde dehydrogenase (NADP), EC 1.2.1.79
   H2O + Nicotinamide adenine dinucleotide phosphate + Succinic semialdehyde → 2 H+ + Nicotinamide adenine dinucleotide phosphate - reduced + Succinate  (cytosol)
   Genes: WP_077620032.1

Genes: WP_077619189.1, WP_077617282.1, WP_077617281.1, WP_077617283.1, WP_077619036.1, WP_077620893.1, WP_077619951.1, WP_077617280.1, WP_077618715.1, WP_077619228.1, WP_077617676.1, WP_077619071.1, WP_077619072.1, WP_077617284.1, WP_077617285.1, WP_077617758.1, WP_077617759.1, WP_077620055.1, WP_077620305.1, WP_077620304.1, WP_077621102.1, WP_077617388.1, WP_077618894.1, WP_077617382.1, WP_077617383.1, WP_077620473.1, WP_077620431.1, WP_077617060.1, WP_077618704.1, WP_077618875.1, WP_077620303.1, WP_077620732.1, WP_077621097.1, WP_077620032.1, WP_077620870.1